Lysine degradation in Lactiplantibacillus plantarum WCFS1
Subsystem of LPL_RA4 (Devlin-Moyer/macaw), a genome-scale metabolic model of Lactiplantibacillus plantarum WCFS1. It holds 3 reactions and 3 genes.

- H2O + NAD+ + 5-Oxopentanoate <-> NADH + H+ + Glutarate in the system. glutarate-semialdehyde:NAD+ oxidoreductase (EC 1.2.1.20), encoded by lp_3092.
- Glutaryl-CoA + Enzyme N6-(dihydrolipoyl)lysine <-> CoA + [Dihydrolipoyllysine-residue succinyltransferase] S-glutaryldihydrolipoyllysine in the system. Glutaryl-CoA:dihydrolipoamide S-succinyltransferase (EC 2.3.1.61), encoded by lp_2152.
- H2O + NAD+ + 4-Trimethylammoniobutanal -> NADH + H+ + 4-Trimethylammoniobutanoate in the system. 4-Trimethylammoniobutanal:NAD+ 1-oxidoreductase; (EC 1.2.1.3, 1.2.1.47), encoded by lp_0047.